EMBL GEMs Bacillus andreraoultii: Folate biosynthesis
Organism: Bacillus andreraoultii
3 reactions and 2 genes.
The model file names no subsystems; reactions are grouped by the subsystem or pathway that their identifiers have in BiGG, VMH, KEGG or MetaCyc, so a group may be only a fragment of its pathway.

1. Dihydroneopterin aldolase (DHNPA_1)
   Dihydroneopterin -> Glycolaldehyde + 2 Amino 4 hydroxy 6 hydroxymethyl 7 8 dihydropteridine  (cytosol)
   Genes: WP_033826396.1

2. Dihydropteroate synthase (DHPS)
   4-Aminobenzoate + 2 Amino 4 hydroxy 6 hydroxymethyl 7 8 dihydropteridine -> Dihydropteroate + H2O  (cytosol)
   Genes: WP_033826408.1

3. PABB, EC 2.6.1.85
   Chorismate + Ammonium -> 4-amino-4-deoxychorismate + H2O  (cytosol)

Genes: WP_033826396.1, WP_033826408.1